Cardiolipin Biosynthesis CL(18:0/18:0/18:2(9Z,12Z)/20:4(5Z,8Z,11Z,14Z)) (SMP0078253, PW079269)

Organism: Bos taurus
Category: Metabolic
Propagated by homology from PW028932

Description:
Cardiolipin (CL) is an important component of the inner mitochondrial membrane where it constitutes about 20% of the total lipid composition. It is essential for the optimal function of numerous enzymes that are involved in mitochondrial energy metabolism. (Wikipedia) Cardiolipin biosynthesis occurs mainly in the mitochondria, but there also exists an alternative synthesis route for CDP-diacylglycerol that takes place in the endoplasmic reticulum. This second route may supplement this pathway. All membrane-localized enzymes are coloured dark green in the image. First, dihydroxyacetone phosphate (or glycerone phosphate) from glycolysis is used by the cytosolic enzyme glycerol-3-phosphate dehydrogenase [NAD(+)] to synthesize sn-glycerol 3-phosphate. Second, the mitochondrial outer membrane enzyme glycerol-3-phosphate acyltransferase esterifies an acyl-group to the sn-1 position of sn-glycerol 3-phosphate to form 1-acyl-sn-glycerol 3-phosphate (lysophosphatidic acid or LPA). Third, the enzyme 1-acyl-sn-glycerol-3-phosphate acyltransferase converts LPA into phosphatidic acid (PA or 1,2-diacyl-sn-glycerol 3-phosphate) by esterifying an acyl-group to the sn-2 position of the glycerol backbone. PA is then transferred to the inner mitochondrial membrane to continue cardiolipin synthesis. Fourth, magnesium-dependent phosphatidate cytidylyltransferase catalyzes the conversion of PA into CDP-diacylglycerol. Fifth, CDP-diacylglycerol--glycerol-3-phosphate 3-phosphatidyltransferase synthesizes phosphatidylglycerophosphate (PGP). Sixth, phosphatidylglycerophosphatase and protein-tyrosine phosphatase dephosphorylates PGP to form phosphatidylglycerol (PG). Last, cardiolipin synthase catalyzes the synthesis of cardiolipin by transferring a phosphatidyl group from a second CDP-diacylglycerol to PG. It requires a divalent metal cation cofactor.

Reactions and transport:
1. NADH + Dihydroxyacetone phosphate + Hydrogen Ion => NAD + Glycerol 3-phosphate; catalysed by Glycerol-3-phosphate dehydrogenase [NAD(+)], cytoplasmic (GPD1)
2. Stearoyl-CoA + Glycerol 3-phosphate => Coenzyme A + LPA(18:0/0:0); catalysed by Dihydroxyacetone phosphate acyltransferase (GNPAT)
3. Stearoyl-CoA + LPA(18:0/0:0) => Coenzyme A + PA(18:0/18:0); catalysed by 1-acyl-sn-glycerol-3-phosphate acyltransferase delta (AGPAT4)
4. Transport: PA(18:0/18:0) [Mitochondrial Outer Membrane] => PA(18:0/18:0) [Mitochondrial Inner Membrane]
5. Cytidine triphosphate + PA(18:0/18:0) => Pyrophosphate + CDP-DG(18:0/18:0); catalysed by Phosphatidate cytidylyltransferase 2 (CDS2); EC 2.7.7.41
6. CDP-DG(18:0/18:0) + Glycerol 3-phosphate => Cytidine monophosphate + PGP(18:0/18:0); catalysed by CDP-diacylglycerol--glycerol-3-phosphate 3-phosphatidyltransferase, mitochondrial (PGS1); EC 2.7.8.5
7. Water + PGP(18:0/18:0) => PG(18:0/18:0) + Phosphate; catalysed by Protein tyrosine phosphatase, mitochondrial 1 (PTPMT1)
8. PG(18:0/18:0) + CDP-DG(18:2(9Z,12Z)/20:4(5Z,8Z,11Z,14Z)) => Cytidine monophosphate + CL(18:0/18:0/18:2(9Z,12Z)/20:4(5Z,8Z,11Z,14Z)); catalysed by CRLS1 protein (CRLS1)

Linked pathways:
Glycolysis via Dihydroxyacetone phosphate

Proteins:
Glycerol-3-phosphate dehydrogenase [NAD(+)], cytoplasmic (GPD1, Q5EA88); Phosphatidate cytidylyltransferase 2 (CDS2, A0JNC1); Dihydroxyacetone phosphate acyltransferase (GNPAT, A4IF87); CDP-diacylglycerol--glycerol-3-phosphate 3-phosphatidyltransferase, mitochondrial (PGS1, Q2KJ28); CRLS1 protein (CRLS1, A5PJS7); Protein tyrosine phosphatase, mitochondrial 1 (PTPMT1, Q2NKZ7); 1-acyl-sn-glycerol-3-phosphate acyltransferase delta (AGPAT4, Q5E9R2)

Metabolites:
CDP-DG(18:0/18:0); CDP-DG(18:2(9Z,12Z)/20:4(5Z,8Z,11Z,14Z)); CL(18:0/18:0/18:2(9Z,12Z)/20:4(5Z,8Z,11Z,14Z)); Coenzyme A; Cytidine monophosphate; Cytidine triphosphate; Dihydroxyacetone phosphate; Glycerol 3-phosphate; Hydrogen Ion; LPA(18:0/0:0); NAD; NADH; PA(18:0/18:0); PG(18:0/18:0); PGP(18:0/18:0); Phosphate; Pyrophosphate; Stearoyl-CoA; Water

References:
PMID 22409430